model_pulcherrima_curado (saranicolesousa/S4WC): Reactions with no subsystem (part 2 of 3)
Organism: an organism or community that the file does not name
479 reactions and 142 genes.

reaction | equation | compartment | EC | gene rule | PMID
dTTP:cytidine 5'-phosphotransferase (2.7.1.48) | cytidine + dTTP(4-) → CMP(2-) + dTDP(3-) + H+ | mitochondrion | - | QBM87314.1 | -
ITP:uridine 5'-phosphotransferase (2.7.1.48) | ITP(4-) + uridine → H+ + IDP(3-) + UMP(2-) | mitochondrion | - | QBM87314.1 | -
dATP:uridine 5'-phosphotransferase (2.7.1.48) | dATP(4-) + uridine → dADP(3-) + H+ + UMP(2-) | mitochondrion | - | QBM87314.1 | -
dCTP:uridine 5'-phosphotransferase (2.7.1.48) | dCTP(4-) + uridine → dCDP(3-) + H+ + UMP(2-) | mitochondrion | - | QBM87314.1 | -
dUTP nucleotidohydrolase (3.6.1.9|3.6.1.19|3.6.1.23) | dUTP(4-) + H2O → dUMP(2-) + H+ + diphosphate(3-) | mitochondrion | - | QBM90569.1 | -
dGTP:uridine 5'-phosphotransferase (2.7.1.48) | dGTP(4-) + uridine → dGDP(3-) + H+ + UMP(2-) | mitochondrion | - | QBM87314.1 | -
dTTP:uridine 5'-phosphotransferase (2.7.1.48) | dTTP(4-) + uridine → dTDP(3-) + H+ + UMP(2-) | mitochondrion | - | QBM87314.1 | -
GTP:uridine 5'-phosphotransferase (2.7.1.48) | GTP(4-) + uridine → GDP(3-) + H+ + UMP(2-) | mitochondrion | - | QBM87314.1 | -
(3.6.1.5|3.6.5.1|3.6.5.2|3.6.5.3|3.6.5.4|3.6.5.5|3.6.5.6) | GTP(4-) + H2O → GDP(3-) + H+ + phosphate | mitochondrion | - | QBM90237.1 | -
medium-chain acyl-CoA ligase (6.2.1.1|6.2.1.2) | ATP(4-) + coenzyme A(4-) + hexanoate → AMP(2-) + hexanoyl-CoA(4-) + diphosphate(3-) | mitochondrion | 6.2.1.1, 6.2.1.2 | QBM91038.1 | -
Uridine triphosphate:AMP phosphotransferase  (2.7.4.10) | AMP(2-) + UTP(4-) → ADP(3-) + UDP(3-) | mitochondrion | - | QBM86655.1 | -
5'-nucleotidase | AMP(2-) + H2O → adenosine + phosphate | mitochondrion | - | QBM86893.1 | -
purine-nucleoside phosphorylase (2.4.2.1) | adenosine + phosphate ⇌ alpha-D-ribose 1-phosphate(2-) + adenine | mitochondrion | - | QBM86615.1 | -
AMP:diphosphate phospho-D-ribosyltransferase (2.4.2.7|2.4.2.8) | adenine + 5-O-phosphonato-alpha-D-ribofuranosyl diphosphate(5-) → AMP(2-) + diphosphate(3-) | mitochondrion | - | QBM88871.1 | -
D-Ribose 1.5-phosphomutase (5.4.2.2|5.4.2.7) | alpha-D-ribose 1-phosphate(2-) ⇌ aldehydo-D-ribose 5-phosphate(2-) | mitochondrion | - | QBM86506.1 | -
ATP:D-ribose-5-phosphate diphosphotransferase (2.7.6.1) | ATP(4-) + aldehydo-D-ribose 5-phosphate(2-) → AMP(2-) + H+ + 5-O-phosphonato-alpha-D-ribofuranosyl diphosphate(5-) | mitochondrion | - | QBM90910.1 | -
long-chain-fatty-acid:CoA ligase (AMP-forming) (6.2.1.3) | ATP(4-) + coenzyme A(4-) + (9Z,12Z)-linoleate → AMP(2-) + (9Z,12Z)-linoleoyl-CoA + diphosphate(3-) | mitochondrion | 6.2.1.3 | QBM86965.1 | -
very-long-chain acyl-CoA dehydrogenase (1.3.8.8|1.3.8.7|1.3.8.9) | FAD(3-) + (9Z,12Z)-linoleoyl-CoA → (2E,9Z,12Z)-linoleoyl-CoA + FADH2(2-) + H+ | mitochondrion | 1.3.8.8, 1.3.8.7, 1.3.8.9 | QBM88245.1 | -
Electron-transferring-flavoprotein:ubiquinone oxidoreductase (1.5.5.1) | FADH2(2-) + ubiquinone-6 ⇌ FAD(3-) + H+ + ubiquinol-6 | mitochondrion | 1.5.5.1 | QBM86118.1 | -
medium-chain acyl-CoA dehydrogenase (1.3.8.7|1.3.8.8) | (4Z)-decenoyl-CoA + FAD(3-) → (2E,4Z)-decadienoyl-CoA + FADH2(2-) + H+ | mitochondrion | 1.3.8.7, 1.3.8.8 | QBM88245.1 | -
2.4-dienoyl-CoA reductase (NADPH) (1.3.1.34) | (2E,4Z)-decadienoyl-CoA + NADPH(4-) + H+ → (3E)-decenoyl-CoA + NADP(3-) | mitochondrion | 1.3.1.34 | QBM87462.1 | -
medium-chain acyl-CoA dehydrogenase (1.3.8.8|1.3.8.7) | (5Z)-dodecenoyl-CoA + FAD(3-) → (2E,5Z)-dodecadienoyl-CoA + FADH2(2-) + H+ | mitochondrion | 1.3.8.8, 1.3.8.7 | QBM88245.1 | -
medium-chain acyl-CoA dehydrogenase (1.3.8.8|1.3.8.7) | (5Z)-octenoyl-CoA + FAD(3-) + H+ → (2E,5Z)-octadienoyl-CoA + FADH2(2-) | mitochondrion | 1.3.8.8, 1.3.8.7 | QBM88245.1 | -
medium-chain acyl-CoA dehydrogenase (1.3.8.8|1.3.8.7) | octanoyl-CoA(4-) + FAD(3-) + H+ → (2E)-octenoyl-CoA + FADH2(2-) | mitochondrion | 1.3.8.8, 1.3.8.7 | QBM88245.1 | -
long-chain acyl-CoA dehydrogenase (1.3.8.8|1.3.8.7) | FAD(3-) + myristoyl-CoA(4-) + H+ → FADH2(2-) + (2E)-tetradecenoyl-CoA | mitochondrion | 1.3.8.8, 1.3.8.7 | QBM88245.1 | -
long-chain acyl-CoA dehydrogenase (1.3.8.8|1.3.8.7|1.3.8.9) | (9Z)-palmitoleoyl-CoA + FAD(3-) → (2E,9Z)-hexadecadienoyl-CoA + FADH2(2-) + H+ | mitochondrion | 1.3.8.8, 1.3.8.7, 1.3.8.9 | QBM88245.1 | -
long-chain acyl-CoA dehydrogenase (1.3.8.8|1.3.8.7|1.3.8.9) | (7Z)-tetradecenoyl-CoA + FAD(3-) → (2E,7Z)-tetradecadienoyl-CoA + FADH2(2-) + H+ | mitochondrion | 1.3.8.8, 1.3.8.7, 1.3.8.9 | QBM88245.1 | -
very-long-chain acyl-CoA dehydrogenase (1.3.8.8|1.3.8.7|1.3.8.9) | FAD(3-) + (9Z,12Z,15Z)-alpha-linolenoyl-CoA + H+ → (2E,9Z,12Z,15Z)-alpha-linolenoyl-CoA + FADH2(2-) | mitochondrion | 1.3.8.8, 1.3.8.7, 1.3.8.9 | QBM88245.1 | -
long-chain acyl-CoA dehydrogenase (1.3.8.8|1.3.8.7|1.3.8.9) | (7Z,10Z,13Z)-hexadecatrienoyl-CoA + FAD(3-) → (2E,7Z,10Z,13Z)-hexadecatetraenoyl-CoA + FADH2(2-) + H+ | mitochondrion | 1.3.8.8, 1.3.8.7, 1.3.8.9 | QBM88245.1 | -
long-chain acyl-CoA dehydrogenase (1.3.8.8|1.3.8.7|1.3.8.9) | (5Z,8Z,11Z)-tetradecatrienoyl-CoA + FAD(3-) → (2E,5Z,8Z,11Z)-tetradecatetraenoyl-CoA + FADH2(2-) + H+ | mitochondrion | 1.3.8.8, 1.3.8.7, 1.3.8.9 | QBM88245.1 | -
medium-chain acyl-CoA dehydrogenase (1.3.8.8|1.3.8.7|1.3.8.9) | (4Z,7Z)-decadienoyl-CoA + FAD(3-) → (2E,4Z,7Z)-decatrienoyl-CoA + FADH2(2-) + H+ | mitochondrion | 1.3.8.8, 1.3.8.7, 1.3.8.9 | QBM88245.1 | -
2.4-dienoyl-CoA reductase (NADPH) (1.3.1.34) | (2E,4Z,7Z)-decatrienoyl-CoA + NADPH(4-) + H+ → (3E,7Z)-decadienoyl-CoA + NADP(3-) | mitochondrion | 1.3.1.34 | QBM87462.1 | -
long-chain acyl-CoA dehydrogenase (1.3.8.8|1.3.8.7|1.3.8.9) | (7Z,10Z)-hexadecadienoyl-CoA + FAD(3-) → (2E,7Z,10Z)-hexadecatrienoyl-CoA + FADH2(2-) + H+ | mitochondrion | 1.3.8.8, 1.3.8.7, 1.3.8.9 | QBM88245.1 | -
long-chain acyl-CoA dehydrogenase (1.3.8.8|1.3.8.7|1.3.8.9) | (5Z,8Z)-tetradecadienoyl-CoA + FAD(3-) → (2E,5Z,8Z)-tetradecatrienoyl-CoA + FADH2(2-) + H+ | mitochondrion | 1.3.8.8, 1.3.8.7, 1.3.8.9 | QBM88245.1 | -
medium-chain acyl-CoA dehydrogenase (1.3.8.8|1.3.8.7|1.3.8.9) | (6Z)-dodecenoyl-CoA + FAD(3-) → (2E,6Z)-dodecadienoyl-CoA + FADH2(2-) + H+ | mitochondrion | 1.3.8.8, 1.3.8.7, 1.3.8.9 | QBM88245.1 | -
medium-chain acyl-CoA dehydrogenase (1.3.8.8|1.3.8.7|1.3.8.9) | (6Z,9Z)-dodecadienoyl-CoA + FAD(3-) → (2E,6Z,9Z)-dodecatrienoyl-CoA + FADH2(2-) + H+ | mitochondrion | 1.3.8.8, 1.3.8.7, 1.3.8.9 | QBM88245.1 | -
long-chain acyl-CoA dehydrogenase (1.3.8.8|1.3.8.7|1.3.8.9) | FAD(3-) + stearoyl-CoA(4-) + H+ → FADH2(2-) + (2E)-octadecenoyl-CoA | mitochondrion | 1.3.8.8, 1.3.8.7, 1.3.8.9 | QBM88245.1 | -
acyl-CoA desaturase (1.14.19.1)_1_1_1_1_1_1_1_1_1_0_1_1_1_1_0_1_1_1_1_1_1_1_1_1_0 | 2 ferrocytochrome b5 + 2 H+ + (9Z,12Z)-linoleoyl-CoA + dioxygen → 2 ferricytochrome b5 + 2 H2O + (9Z,12Z,15Z)-alpha-linolenoyl-CoA | mitochondrion | - | QBM86780.1 | -
NADH:ferricytochrome-b5 oxidoreductase (1.6.2.2) | 2 ferricytochrome b5 + NADH(2-) ⇌ 2 ferrocytochrome b5 + H+ + NAD(1-) | mitochondrion | - | QBM88844.1 or QBM86172.1 or QBM87042.1 | -
acyl-CoA desaturase (1.14.19.1)_0_0_0_0_1_1_1_1_1_1_1_1_1_1_1_0_0_0_0 | 2 ferrocytochrome b5 + dioxygen + palmitoyl-CoA(4-) + 2 H+ → 2 H2O + (9Z)-palmitoleoyl-CoA + 2 ferricytochrome b5 | mitochondrion | - | QBM86780.1 | -
primary alcohol:NAD+ oxidoreductase (1.1.1.1) | 2-Methylbutanal + H+ + NADH(2-) ⇌ 2-methylbutan-1-ol + NAD(1-) | mitochondrion | - | QBM89762.1 or QBM89899.1 | -
primary alcohol:NAD+ oxidoreductase (1.1.1.1) | 2-methylpropanal + H+ + NADH(2-) ⇌ isobutanol + NAD(1-) | mitochondrion | - | QBM89762.1 or QBM89899.1 | -
choline dehydrogenase (1.1.1.1) | choline + NAD(1-) ⇌ betaine aldehyde + H+ + NADH(2-) | mitochondrion | - | QBM89762.1 or QBM89899.1 | -
choline dehydrogenase (1.1.1.1) | betaine aldehyde + H+ + NADPH(4-) → choline + NADP(3-) | mitochondrion | - | QBM89762.1 or QBM89899.1 | -
(1.14.13.-) | 2-hexaprenyl-6-methoxy-3-methyl-1,4-benzoquinone + H+ + NADH(2-) + dioxygen → 2-hexaprenyl-5-hydroxy-6-methoxy-3-methyl-1,4-benzoquinone + H2O + NAD(1-) | mitochondrion | 1.14.13.- | - | -
(R)-2-hydroxyglutarate:NAD+ 2-oxidireductase (1.1.1.399) | (R)-2-hydroxyglutarate + NAD(1-) ⇌ 2-oxoglutarate + H+ + NADH(2-) | mitochondrion | - | QBM85934.1 | -
(1.1.99.40) | 2-oxoglutarate + (S)-malate ⇌ (R)-2-hydroxyglutarate + oxaloacetate(2-) | mitochondrion | 1.1.99.40 | QBM86948.1 | -
(R)-2-hydroxyglutarate:pyruvate oxidoreductase [(R)-lactate-forming] (1.1.99.40) | 2-oxoglutarate + (R)-lactate ⇌ (R)-2-hydroxyglutarate + pyruvate | mitochondrion | 1.1.99.40 | QBM86948.1 | -
L-Serine:pyruvate aminotransferase (2.6.1.51) | pyruvate + L-serine zwitterion ⇌ L-alanine zwitterion + 3-hydroxypyruvate | mitochondrion | - | QBM88983.1 | -
L-Alanine:glyoxylate aminotransferase (2.6.1.44) | L-alanine zwitterion + glyoxylate → glycine zwitterion + pyruvate | mitochondrion | - | QBM88983.1 | -
glycine cleavage system (1.4.4.2|1.8.1.4|2.1.2.10) | glycine zwitterion + NAD(1-) + (6S)-5,6,7,8-tetrahydrofolate ⇌ CO2 + (6R)-5,10-methylenetetrahydrofolate(2-) + NADH(2-) + ammonium | mitochondrion | - | QBM87680.1 or QBM88336.1 | -
5.10-methylenetetrahydrofolate:NAD+ oxidoreductase (1.5.1.15) | (6R)-5,10-methylenetetrahydrofolate(2-) + NAD(1-) ⇌ (6R)-5,10-methenyltetrahydrofolate + NADH(2-) | mitochondrion | - | QBM88569.1 | -
NADH:ubiquinone oxidoreductase (1.6.5.2|1.6.5.9|1.6.5.11 ) | H+ + NADH(2-) + ubiquinone-6 → NAD(1-) + ubiquinol-6 | mitochondrion | 1.6.5.2, 1.6.5.9, 1.6.5.11 | QBM85762.1 | -
(2R,3S)-3-isopropylmalate:NAD+ oxidoreductase (1.1.1.85) | 3-carboxy-2-hydroxy-4-methylpentanoate + NAD(1-) → 3-carboxy-4-methyl-2-oxopentanoate + H+ + NADH(2-) | mitochondrion | - | QBM87814.1 or QBM86169.1 | -
spontaneous | 3-carboxy-4-methyl-2-oxopentanoate + H+ → 4-methyl-2-oxopentanoate + CO2 | mitochondrion | - | - | -
L-Homoserine:NAD+ oxidoreductase (1.1.1.3) | L-aspartic acid 4-semialdehyde betaine + H+ + NADH(2-) → L-homoserine zwitterion + NAD(1-) | mitochondrion | - | QBM85934.1 | -
ATP:L-homoserine O-phosphotransferase (2.7.1.39) | ATP(4-) + L-homoserine zwitterion → O-phosphonato-L-homoserine(2-) + ADP(3-) + H+ | mitochondrion | - | QBM90242.1 | -
O-phospho-L-homoserine phosphate-lyase (adding water L-threonine-forming) (4.2.3.1) | H2O + O-phosphonato-L-homoserine(2-) → phosphate + L-threonine zwitterion | mitochondrion | - | QBM86059.1 | -
ATP:NAD+ 2'-phosphotransferase (2.7.1.23) | ATP(4-) + NAD(1-) → ADP(3-) + H+ + NADP(3-) | mitochondrion | - | QBM87405.1 | -
NAD+ phosphohydrolase (3.6.1.9|3.6.1.22) | H2O + NAD(1-) → AMP(2-) + 2 H+ + NMN(-) | mitochondrion | - | QBM86300.1 | -
ATP:nicotinamide-nucleotide adenylyltransferase (2.7.7.1|2.7.7.18) | ATP(4-) + H+ + NMN(-) → NAD(1-) + diphosphate(3-) | mitochondrion | - | QBM87002.1 | -
L-glutamate:NAD+ oxidoreductase (transaminating) (1.4.1.14) | 2-oxoglutarate + L-glutamine zwitterion + H+ + NADH(2-) → 2 L-glutamate + NAD(1-) | mitochondrion | - | QBM89277.1 | -
L-Phenylalanine:2-oxoglutarate aminotransferase (2.6.1.1|2.6.1.5|2.6.1.9|2.6.1.57) | L-glutamate + keto-phenylpyruvate ⇌ 2-oxoglutarate + L-phenylalanine zwitterion | mitochondrion | - | QBM89131.1 | -
L-glutamate:NADP+ oxidoreductase (deaminating) (1.4.1.3|1.4.1.4|1.4.1.13) | 2-oxoglutarate + H+ + NADPH(4-) + ammonium → L-glutamate + H2O + NADP(3-) | mitochondrion | - | QBM89277.1 | -
L-tyrosine:2-oxoglutarate aminotransferase (2.6.1.1|2.6.1.5|2.6.1.9|2.6.1.57) | 3-(4-hydroxyphenyl)pyruvate + L-glutamate ⇌ 2-oxoglutarate + L-tyrosine zwitterion | mitochondrion | - | QBM89131.1 | -
L-Ornithine:2-oxo-acid aminotransferase (2.6.1.13) | 2-oxoglutarate + L-ornithinium(1+) → L-glutamic 5-semialdehyde zwitterion + L-glutamate | mitochondrion | - | QBM90132.1 | -
L-2-aminoadipate:2-oxoglutarate aminotransferase (2.6.1.39) | 2-oxoadipate(2-) + L-glutamate ⇌ L-2-aminoadipate(1-) + 2-oxoglutarate | mitochondrion | - | QBM86227.1 | -
3-Hydroxy-L-kynurenine:2-oxoglutarate aminotransferase (2.6.1.7) (?) | 2-oxoadipate(2-) + 3-hydroxy-L-kynurenine ⇌ 4-(2-amino-3-hydroxyphenyl)-2,4-dioxobutanoate + L-2-aminoadipate(1-) | mitochondrion | - | QBM87229.1 | -
3-Hydroxy-L-kynurenine:2-oxoglutarate aminotransferase (2.6.1.7) | 2-oxoglutarate + 3-hydroxy-L-kynurenine ⇌ 4-(2-amino-3-hydroxyphenyl)-2,4-dioxobutanoate + L-glutamate | mitochondrion | - | QBM87229.1 | -
L-Glutamate:ammonia ligase (ADP-forming) (6.3.1.2) | ATP(4-) + L-glutamate + ammonium → ADP(3-) + L-glutamine zwitterion + H+ + phosphate | mitochondrion | - | QBM90951.1 | -
(1.4.1.13|1.4.7.1|3.5.1.2|3.5.1.38|4.3.3.6|6.3.4.2|6.3.5.2|6.3.5.4|6.3.5.5) | L-glutamine zwitterion + H2O → L-glutamate + ammonium | mitochondrion | - | QBM88679.1 | -
HCO3-:L-glutamine amido-ligase (ADP-forming. carbamate-phosphorylating) (6.3.5.5) | 2 ATP(4-) + L-glutamine zwitterion + H2O + hydrogencarbonate → 2 ADP(3-) + carbamoyl phosphate(2-) + L-glutamate + 2 H+ + phosphate | mitochondrion | - | QBM87911.1 | -
Carbamoyl-phosphate:L-ornithine carbamoyltransferase (2.1.3.3) | carbamoyl phosphate(2-) + L-ornithinium(1+) → L-citrulline zwitterion + H+ + phosphate | mitochondrion | - | QBM87557.1 | -
L-Citrulline N5-carbamoyldihydrolase (3.5.1.20) | L-citrulline zwitterion + H2O + 2 H+ → CO2 + ammonium + L-ornithinium(1+) | mitochondrion | - | - | -
L-tyrosine:pyruvate aminotransferase (2.6.1.58) | 3-(4-hydroxyphenyl)pyruvate + L-alanine zwitterion ⇌ pyruvate + L-tyrosine zwitterion | mitochondrion | - | QBM86227.1 | -
L-phenylalanine:pyruvate aminotransferase (2.6.1.58) | L-phenylalanine zwitterion + pyruvate ⇌ L-alanine zwitterion + keto-phenylpyruvate | mitochondrion | - | QBM86227.1 | -
pyruvate carboxy-lyase (acetaldehyde-forming) (4.1.1.1) | H+ + pyruvate → acetaldehyde + CO2 | mitochondrion | - | QBM86291.1 | -
ATP:NADH 2'-phosphotransferase (2.7.1.86) | ATP(4-) + NADH(2-) → ADP(3-) + H+ + NADPH(4-) | mitochondrion | - | QBM87505.1 | -
(1.1.1.86) | (S)-2-acetyl-2-hydroxybutanoate + H+ + NADPH(4-) → (2R,3R)-2,3-dihydroxy-3-methylpentanoate + NADP(3-) | mitochondrion | 1.1.1.86 | QBM87814.1 or QBM86169.1 | -
(1.14.13.-) | 3-hexaprenyl-4-aminobenzoate + H+ + NADPH(4-) + dioxygen → 3-hexaprenyl-4,5-dihydroxybenzoate + H2O + NADP(3-) | mitochondrion | 1.14.13.- | - | -
enoyl-[acyl-carrier-protein] reductase (NADPH) (1.3.1.10|1.3.1.39|1.3.1.104) | NADPH(4-) + (2E)-decenoyl-[acp] → H+ + NADP(3-) + decanoyl-[acp] | mitochondrion | 1.3.1.10, 1.3.1.39, 1.3.1.104 | QBM87197.1 | -
enoyl-[acyl-carrier-protein] reductase (NADPH) (1.3.1.10|1.3.1.39|1.3.1.104) | NADPH(4-) + (2E)-octadecenoyl-[acp] → H+ + NADP(3-) + stearoyl-[acp] | mitochondrion | 1.3.1.10, 1.3.1.39, 1.3.1.104 | QBM87197.1 | -
enoyl-[acyl-carrier-protein] reductase (NADPH) (1.3.1.10|1.3.1.39|1.3.1.104) | NADPH(4-) + (2E)-tetradecenoyl-[acp] → H+ + NADP(3-) + tetradecanoyl-[acp] | mitochondrion | 1.3.1.10, 1.3.1.39, 1.3.1.104 | QBM87197.1 | -
enoyl-[acyl-carrier-protein] reductase (NADPH) (1.3.1.10|1.3.1.39|1.3.1.104) | NADPH(4-) + (2E)-hexenoyl-[acp] → H+ + hexanoyl-[acp] + NADP(3-) | mitochondrion | 1.3.1.10, 1.3.1.39, 1.3.1.104 | QBM87197.1 | -
beta-ketoacyl synthetase (2.3.1.41) | hexanoyl-[acp] + malonyl-[acp] + H+ → 3-oxo-octanoyl-[acp] + holo-[acp] + CO2 | mitochondrion | 2.3.1.41, 2.3.1.85, 2.3.1.86, 2.3.1.179, 2.3.1.- | QBM87649.1 or QBM86190.1 | -
enoyl-[acyl-carrier-protein] reductase (NADPH) (1.3.1.10|1.3.1.39|1.3.1.104) | NADPH(4-) + (2E)-octenoyl-[acp] → H+ + NADP(3-) + octanoyl-[acp] | mitochondrion | 1.3.1.10, 1.3.1.39, 1.3.1.104 | QBM87197.1 | -
beta-ketoacyl synthetase (2.3.1.41) | octanoyl-[acp] + malonyl-[acp] + H+ → 3-oxo-decanoyl-[acp] + holo-[acp] + CO2 | mitochondrion | 2.3.1.41, 2.3.1.85, 2.3.1.86, 2.3.1.179, 2.3.1.- | QBM87649.1 or QBM86190.1 | -
enoyl-[acyl-carrier-protein] reductase (NADPH) (1.3.1.10|1.3.1.39|1.3.1.104) | (2E)-butenoyl-[acp] + NADPH(4-) → butyryl-[acp] + H+ + NADP(3-) | mitochondrion | 1.3.1.10, 1.3.1.39, 1.3.1.104 | QBM87197.1 | -
2.4-dienoyl-CoA reductase (NADPH) (1.3.1.34) | (2E,4Z,8Z)-tetradecatrienoyl-CoA + NADPH(4-) + H+ → (3E,8Z)-tetradecadienoyl-CoA + NADP(3-) | mitochondrion | 1.3.1.34 | QBM87462.1 | -
2.4-dienoyl-CoA reductase (NADPH) (1.3.1.34) | (2E,4Z)-dodecadienoyl-CoA + NADPH(4-) + 3 H+ → (3E)-dodecenoyl-CoA + NADP(3-) | mitochondrion | 1.3.1.34 | QBM87462.1 | -
2.4-dienoyl-CoA reductase (NADPH) (1.3.1.34) | (2E,4Z)-octadienoyl-CoA + NADPH(4-) + H+ → (3E)-octenoyl-CoA + NADP(3-) | mitochondrion | 1.3.1.34 | QBM87462.1 | -
2.4-dienoyl-CoA reductase (NADPH) (1.3.1.34) | (2E,4Z,8Z,11Z)-tetradecatetraenoyl-CoA + NADPH(4-) + H+ → (3E,8Z,11Z)-tetradecatrienoyl-CoA + NADP(3-) | mitochondrion | 1.3.1.34 | QBM87462.1 | -
primary alcohol:NAD+ oxidoreductase (1.1.1.1) | 2-Methylbutanal + H+ + NADPH(4-) → 2-methylbutan-1-ol + NADP(3-) | mitochondrion | - | QBM89762.1 or QBM89899.1 | -
alcohol dehydrogenase (isobutanol) (1.1.1.1) | 2-methylpropanal + H+ + NADPH(4-) → isobutanol + NADP(3-) | mitochondrion | - | QBM89762.1 or QBM89899.1 | -
L-homoserine:NADP+ oxidoreductase (1.1.1.3) | L-aspartic acid 4-semialdehyde betaine + H+ + NADPH(4-) → L-homoserine zwitterion + NADP(3-) | mitochondrion | - | QBM85934.1 | -
L-Aspartate-4-semialdehyde:NADP+ oxidoreductase (phosphorylating) (1.2.1.11) | 4-phosphonato-L-aspartic acid(2-) + H+ + NADPH(4-) → L-aspartic acid 4-semialdehyde betaine + NADP(3-) + phosphate | mitochondrion | - | QBM89943.1 | -
(3.1.3.-) | H2O + NADPH(4-) → NADH(2-) + phosphate | mitochondrion | - | - | -
Complex I (7.1.1.2) | 5 H+ + NADH(2-) + ubiquinone-6 → 4 H+ + NAD(1-) + ubiquinol-6 | mitochondrion | - | - | -
enoyl-[acyl-carrier-protein] reductase (NADPH) (1.3.1.10|1.3.1.39|1.3.1.104) | (2E)-dodecenoyl-[acp] + NADPH(4-) → H+ + NADP(3-) + dodecanoyl-[acp] | mitochondrion | 1.3.1.10, 1.3.1.39, 1.3.1.104 | QBM87197.1 | -
enoyl-[acyl-carrier-protein] reductase (NADPH) (1.3.1.10|1.3.1.39|1.3.1.104)_0_0_1_0_0_0_0_1_0_0_0_0_1_0_0_0_0_1_0_0_0_0_1_0_0 | (2E)-hexadecenoyl-[acp] + NADPH(4-) → H+ + NADP(3-) + palmitoyl-[acp] | mitochondrion | 1.3.1.10, 1.3.1.39, 1.3.1.104 | QBM87197.1 | -
beta-ketoacyl synthetase (2.3.1.41) | palmitoyl-[acp] + malonyl-[acp] → 3-oxo-stearoyl-[acp] + holo-[acp] + CO2 + H+ | mitochondrion | 2.3.1.41, 2.3.1.85, 2.3.1.86, 2.3.1.179, 2.3.1.- | QBM87649.1 or QBM86190.1 | -
medium-chain acyl-CoA ligase (6.2.1.1|6.2.1.2) | butyrate + ATP(4-) + coenzyme A(4-) → butyryl-CoA(4-) + AMP(2-) + diphosphate(3-) | mitochondrion | 6.2.1.1, 6.2.1.2 | QBM91038.1 | -
long-chain-fatty-acid:CoA ligase (AMP-forming) (6.2.1.3) | ATP(4-) + coenzyme A(4-) + tridecanoate → AMP(2-) + diphosphate(3-) + tridecanoyl-CoA | mitochondrion | 6.2.1.3 | QBM86965.1 | -
acyl-CoA hydrolase (3.1.2.2|3.1.2.20) | tridecanoyl-CoA + H2O → tridecanoate + coenzyme A(4-) + H+ | mitochondrion | 3.1.2.2, 3.1.2.20 | QBM88311.1 or QBM88310.1 | -
Acetyl-CoA:carnitine O-acetyltransferase (2.3.1.7) | acetyl-CoA(4-) + L-carnitine ⇌ O-acetyl-L-carnitine + coenzyme A(4-) | mitochondrion | 2.3.1.7 | QBM88828.1 | -
CoA nucleotidohydrolase (3.6.1.-) | coenzyme A(4-) + H2O → 2 H+ + D-pantetheine 4'-phosphate(2-) + adenosine 3',5'-bismonophosphate(4-) | mitochondrion | 3.6.1.- | - | -
long-chain-fatty-acid:CoA ligase (AMP-forming) (6.2.1.3) | ATP(4-) + coenzyme A(4-) + pentadecanoate → AMP(2-) + diphosphate(3-) + pentadecanoyl-CoA | mitochondrion | 6.2.1.3 | QBM86965.1 | -
acyl-CoA hydrolase (3.1.2.2|3.1.2.20) | pentadecanoyl-CoA + H2O → pentadecanoate + coenzyme A(4-) + H+ | mitochondrion | 3.1.2.2, 3.1.2.20 | QBM88311.1 or QBM88310.1 | -
long-chain-fatty-acid---CoA ligase (6.2.1.3) | ATP(4-) + coenzyme A(4-) + palmitate → AMP(2-) + palmitoyl-CoA(4-) + diphosphate(3-) | mitochondrion | 6.2.1.3 | QBM86965.1 | -
long-chain-fatty-acid---CoA ligase (6.2.1.3)_1_1_1_1_1_1_1_1_1_0_1_1_1_1_0_1_1_1_1_1_1_1_1_1_0 | ATP(4-) + coenzyme A(4-) + (9Z)-hexadecenoate → AMP(2-) + (9Z)-palmitoleoyl-CoA + diphosphate(3-) | mitochondrion | 6.2.1.3 | QBM86965.1 | -
(2.3.1.7) | coenzyme A(4-) + O-propanoylcarnitine ⇌ L-carnitine + propionyl-CoA(4-) | mitochondrion | 2.3.1.7 | QBM88828.1 | -
ADP-dependent short-chain-acyl-CoA hydrolase (3.1.2.18) | H2O + propionyl-CoA(4-) → coenzyme A(4-) + H+ + propionate | mitochondrion | - | QBM86051.1 | -
acetyl-CoA:D-glucosamine-6-phosphate N-acetyltransferase (2.3.1.4) | alpha-D-glucosamine 6-phosphate + acetyl-CoA(4-) ⇌ N-acetyl-D-glucosamine 6-phosphate + coenzyme A(4-) + H+ | mitochondrion | - | QBM86995.1 | -
N-Acetyl-D-glucosamine-6-phosphate amidohydrolase (3.5.1.25) | N-acetyl-D-glucosamine 6-phosphate + H2O → acetate + alpha-D-glucosamine 6-phosphate | mitochondrion | - | QBM87856.1 | -
Acetate:CoA ligase (AMP-forming) (6.2.1.1) | acetate + ATP(4-) + coenzyme A(4-) → acetyl-CoA(4-) + AMP(2-) + diphosphate(3-) | mitochondrion | - | QBM91038.1 | -
acetyl-CoA:acetoacetyl-CoA C-acetyltransferase (thioester-hydrolysing. carboxymethyl-forming) (2.3.3.10) | acetoacetyl-CoA(4-) + acetyl-CoA(4-) + H2O → coenzyme A(4-) + H+ + (S)-3-hydroxy-3-methylglutaryl-CoA | mitochondrion | - | QBM86763.1 | -
propanoyl-CoA:formate C-propanoyltransferase (2.3.1.54)_1_0_0_0_0_1_0_0_0_0_1_0_0_0_0_1_0_0_0_0_1_0_0_0_0 | 2-oxobutanoate + coenzyme A(4-) ⇌ formate + propionyl-CoA(4-) | mitochondrion | - | - | -
Formate:tetrahydrofolate ligase (ADP-forming) (6.3.4.3) | ATP(4-) + formate + (6S)-5,6,7,8-tetrahydrofolate → 10-formyltetrahydrofolate(2-) + ADP(3-) + phosphate | mitochondrion | - | QBM86784.1 or QBM89369.1 | -
long-chain-fatty-acid:CoA ligase (AMP-forming) (6.2.1.3)_0_0_0_0_1_1_1_1_1_1_1_1_1_1_1_0_0_0_0 | (9Z,12Z,15Z)-alpha-linolenate + ATP(4-) + coenzyme A(4-) + 2 H+ → AMP(2-) + (9Z,12Z,15Z)-alpha-linolenoyl-CoA + diphosphate(3-) | mitochondrion | 6.2.1.3 | QBM86965.1 | -
acetyl-CoA:glyoxylate C-acetyltransferase (thioester-hydrolysing. carboxymethyl-forming);L-Malate glyoxylate-lyase (CoA-acetylating) (2.3.3.9) | acetyl-CoA(4-) + glyoxylate + H2O → coenzyme A(4-) + H+ + (S)-malate | mitochondrion | - | QBM88170.1 | -
ATP:D-fructose-6-phosphate 2-phosphotransferase (2.7.1.105) | ATP(4-) + beta-D-fructofuranose 6-phosphate(2-) → beta-D-fructofuranose 2,6-bisphosphate(4-) + ADP(3-) + H+ | mitochondrion | - | QBM90772.1 | -
D-Fructose-2.6-bisphosphate 2-phosphohydrolase (3.1.3.46) | beta-D-fructofuranose 2,6-bisphosphate(4-) + H2O → beta-D-fructofuranose 6-phosphate(2-) + phosphate | mitochondrion | - | QBM87092.1 or QBM87457.1 | -
ATP:1-phosphatidyl-1D-myo-inositol 3-phosphotransferase (2.7.1.137|2.7.1.154) | ATP(4-) + 1-phosphatidyl-1D-myo-inositol(1-) → 1-phosphatidyl-1D-myo-inositol 3-phosphate(3-) + ADP(3-) + H+ | mitochondrion | - | QBM90772.1 | -
ATP:1-phosphatidyl-1D-myo-inositol-3-phosphate 5-phosphotransferase (2.7.1.150) | ATP(4-) + 1-phosphatidyl-1D-myo-inositol 3-phosphate(3-) → 1-phosphatidyl-1D-myo-inositol 3,5-bisphosphate(5-) + ADP(3-) + H+ | mitochondrion | - | QBM90772.1 | -
phosphatidylinositol 3.5-bisphosphate 5-phosphatase (3.1.3.-) | H2O + 1-phosphatidyl-1D-myo-inositol 3,5-bisphosphate(5-) → phosphate + 1-phosphatidyl-1D-myo-inositol 3-phosphate(3-) | mitochondrion | - | - | -
1-Phosphatidyl-1D-myo-inositol 3-phosphate 3-phosphohydrolase (3.1.3.64|3.1.3.67) | H2O + 1-phosphatidyl-1D-myo-inositol 3-phosphate(3-) → phosphate + 1-phosphatidyl-1D-myo-inositol(1-) | mitochondrion | - | QBM86035.1 | -
ATP:uridine 5'-phosphotransferase (2.7.1.48) | ATP(4-) + uridine → ADP(3-) + H+ + UMP(2-) | mitochondrion | - | QBM87314.1 | -
ATP:L-aspartate 4-phosphotransferase (2.7.2.4) | L-aspartate + ATP(4-) → 4-phosphonato-L-aspartic acid(2-) + ADP(3-) | mitochondrion | - | QBM88841.1 | -
sterol estarase (3.1.1.13) | episterol ester + H2O → 9xi-episterol + fatty acid | lipid particle | 3.1.1.13 | QBM87197.1 | -
sterol estarase (3.1.1.13) | ergosteryl ester + H2O → ergosterol + fatty acid | lipid particle | 3.1.1.13 | QBM87197.1 | -
sterol estarase (3.1.1.13) | fecosterol ester + H2O → fatty acid + fecosterol | lipid particle | 3.1.1.13 | QBM87197.1 | -
sterol estarase (3.1.1.13) | H2O + lanosteryl ester → fatty acid + lanosterol | lipid particle | 3.1.1.13 | QBM87197.1 | -
sterol estarase (3.1.1.13) | H2O + zymosterol ester → fatty acid + zymosterol | lipid particle | 3.1.1.13 | QBM87197.1 | -
phosphatidylcholine acylhydrolase (3.1.1.4|3.1.1.5) | 2 H2O + 1,2-diacyl-sn-glycero-3-phosphocholine → 2 fatty acid + sn-glycero-3-phosphocholine + H+ | cytosol | 3.1.1.4, 3.1.1.5, 3.1.1.32 | QBM89997.1 or QBM90472.1 | -
artificial | fatty acid → 0.1533 palmitate + 0.5665 (9Z)-hexadecenoate + 0.0184 stearate + 0.2503 (9Z)-oleate + 0.0115 tetradecanoate | cytosol | - | - | -
long-chain-fatty-acid---CoA ligase (6.2.1.3) | ATP(4-) + coenzyme A(4-) + (9Z)-hexadecenoate → AMP(2-) + (9Z)-palmitoleoyl-CoA + diphosphate(3-) | cytosol | 6.2.1.3 | QBM86965.1 | -
palmitoyl-CoA hydrolase (3.1.2.2|3.1.2.20) | H2O + (9Z)-palmitoleoyl-CoA → coenzyme A(4-) + H+ + (9Z)-hexadecenoate | cytosol | 3.1.2.2, 3.1.2.20 | QBM88311.1 or QBM88310.1 | -
Acetyl-CoA:carnitine O-acetyltransferase (2.3.1.7) | acetyl-CoA(4-) + L-carnitine ⇌ O-acetyl-L-carnitine + coenzyme A(4-) | cytosol | 2.3.1.7 | QBM88828.1 | -
medium-chain acyl-CoA ligase (6.2.1.1|6.2.1.2) | ATP(4-) + coenzyme A(4-) + hexanoate → AMP(2-) + hexanoyl-CoA(4-) + diphosphate(3-) | cytosol | 6.2.1.1, 6.2.1.2 | QBM91038.1 | -
5'-nucleotidase | AMP(2-) + H2O → adenosine + phosphate | cytosol | 3.1.3.5, 3.1.3.99 | QBM87344.1 | -
purine-nucleoside phosphorylase (2.4.2.1) | adenosine + phosphate ⇌ adenine + alpha-D-ribose 1-phosphate(2-) | cytosol | 2.4.2.1 | QBM86615.1 | -
acyl-CoA hydrolase (3.1.2.2|3.1.2.20) | H2O + hexanoyl-CoA(4-) → coenzyme A(4-) + H+ + hexanoate | cytosol | 3.1.2.2, 3.1.2.20 | QBM88311.1 or QBM88310.1 | -
long-chain-fatty-acid:CoA ligase (AMP-forming) (6.2.1.3) | ATP(4-) + coenzyme A(4-) + (9Z,12Z)-linoleate → AMP(2-) + (9Z,12Z)-linoleoyl-CoA + diphosphate(3-) | cytosol | 6.2.1.3 | QBM86965.1 | -
acyl-CoA thioesterase (3.1.2.2|3.1.2.20) | H2O + (9Z,12Z)-linoleoyl-CoA → coenzyme A(4-) + H+ + (9Z,12Z)-linoleate | cytosol | 3.1.2.2, 3.1.2.20 | QBM88311.1 or QBM88310.1 | -
long-chain-fatty-acid:CoA ligase (AMP-forming) (6.2.1.3) | ATP(4-) + coenzyme A(4-) + (9Z)-oleate → AMP(2-) + (9Z)-oleoyl-CoA + diphosphate(3-) | cytosol | 6.2.1.3 | QBM86965.1 | -
oleoyl-CoA hydrolase (3.1.2.2|3.1.2.20) | H2O + (9Z)-oleoyl-CoA → coenzyme A(4-) + (9Z)-oleate + H+ | cytosol | 3.1.2.2, 3.1.2.20 | QBM88311.1 or QBM88310.1 | -
medium-chain acyl-CoA ligase (6.2.1.1|6.2.1.2) | ATP(4-) + butyrate + coenzyme A(4-) → AMP(2-) + butyryl-CoA(4-) + diphosphate(3-) | cytosol | 6.2.1.1, 6.2.1.2 | QBM91038.1 | -
acyl-CoA hydrolase (3.1.2.2|3.1.2.20) | H2O + butyryl-CoA(4-) → coenzyme A(4-) + H+ + butyrate | cytosol | 3.1.2.2, 3.1.2.20 | QBM88311.1 or QBM88310.1 | -
long-chain-fatty-acid:CoA ligase (AMP-forming) (6.2.1.3) | ATP(4-) + coenzyme A(4-) + decanoate → AMP(2-) + decanoyl-CoA + diphosphate(3-) | cytosol | 6.2.1.3 | QBM86965.1 | -
acyl-CoA hydrolase (3.1.2.2|3.1.2.20) | H2O + decanoyl-CoA → coenzyme A(4-) + H+ + decanoate | cytosol | 3.1.2.2, 3.1.2.20 | QBM88311.1 or QBM88310.1 | -
long-chain-fatty-acid:CoA ligase (AMP-forming) (6.2.1.3) | ATP(4-) + coenzyme A(4-) + undecanoate → AMP(2-) + diphosphate(3-) + undecanoyl-CoA + 2 H+ | cytosol | 6.2.1.3 | QBM86965.1 | -
acyl-CoA hydrolase (3.1.2.2|3.1.2.20) | undecanoyl-CoA + H2O + H+ → undecanoate + coenzyme A(4-) | cytosol | 3.1.2.2, 3.1.2.20 | QBM88311.1 or QBM88310.1 | -